Pentose phosphate pathway in Saccharomyces cerevisiae S288C
Subsystem of Results_151015_negative_control_0.25_iMM904_NADcorrected_1127_FTHFLm_g_m_n_c (tlawrence3/Tasmanian-Devil), a genome-scale metabolic model of Saccharomyces cerevisiae S288C. It holds 10 reactions and 14 genes.
The model file names no subsystems; reactions are grouped by the subsystem or pathway that their identifiers have in BiGG, VMH, KEGG or MetaCyc, so a group may be only a fragment of its pathway.

- D Glucose 6 phosphate => 6 phospho D glucono 1 5 lactone in the cytosol. R_G6PDH2, encoded by ZWF1.
- 6 phospho D glucono 1 5 lactone => 6 Phospho D gluconate in the cytosol. 6-phosphogluconolactonase (EC 3.1.1.31), encoded by SOL1 or SOL3 or SOL4 or SOL2.
- 6 Phospho D gluconate => CO2 + D Ribulose 5 phosphate in the cytosol. Phosphogluconate dehydrogenase (EC 1.1.1.351, 1.1.1.44), encoded by GND2 or GND1.
- D Ribulose 5 phosphate <=> D Xylulose 5 phosphate in the cytosol. Ribulose 5-phosphate 3-epimerase (EC 5.1.3.1), encoded by RPE1.
- alpha D Ribose 5 phosphate + D Xylulose 5 phosphate <=> Glyceraldehyde 3 phosphate + Sedoheptulose 7 phosphate in the cytosol. Transketolase (EC 2.2.1.1), encoded by TKL2 or TKL1.
- Glyceraldehyde 3 phosphate + Sedoheptulose 7 phosphate <=> D Erythrose 4 phosphate + D Fructose 6 phosphate in the cytosol. Transaldolase (EC 2.2.1.2), encoded by TAL1 or NQM1.
- D Erythrose 4 phosphate + D Xylulose 5 phosphate <=> D Fructose 6 phosphate + Glyceraldehyde 3 phosphate in the cytosol. Transketolase (EC 2.2.1.1), encoded by TKL1 or TKL2.
- alpha D Ribose 5 phosphate <=> D Ribulose 5 phosphate in the cytosol. Ribose-5-phosphate isomerase (EC 5.3.1.6), encoded by RKI1.
- D Glucose 6 phosphate => 6 phospho D glucono 1 5 lactone in the endoplasmic reticulum. Glucose 6 phosphate dehydrogenase  endoplasmic reticulum (EC 1.1.1.363, 1.1.1.49), no gene assigned.
- D Glucose 6 phosphate <=> beta D glucose 6 phosphate in the cytosol. Glucose 6 phosphate isomerase (EC 5.1.3.15, 5.3.1.9), encoded by PGI1.